Cationic antimicrobial peptide (CAMP) resistance - Cellvibrio sp. KY-YJ-3
KEGG pathway cek01503
Organism: Cellvibrio sp. KY-YJ-3 (Prokaryotes > Bacteria > other Gammaproteobacteria > Cellvibrio)
Genes are placed on KEGG's reference pathway by orthology. The organism may not use every step.
Class: Human Diseases > Drug resistance: antimicrobial

[Interactions and regulation (reference wiring, genes placed by orthology)]
  C18G peptide activates D0B88_19035 [phoQ].
  D0B88_19035 [phoQ] activates D0B88_19030 [phoP].
  D0B88_10920 [acrA] group (D0B88_10920 [acrA], D0B88_16590 [acrA], D0B88_10855 [acrA], D0B88_15475 [acrA], D0B88_14015 [acrA]) binds D0B88_10925 [acrB] group (D0B88_10925 [acrB], D0B88_16595 [acrB], D0B88_10860 [acrB], D0B88_15470 [acrB]).
  The complex of D0B88_10920 [acrA] group + D0B88_10925 [acrB] group binds D0B88_09545 [tolC].
  D0B88_09845 [lpxA] activates KDO2-lipid A.

[Genes]
  D0B88_19035: GHKL domain-containing protein [K07637; EC 2.7.13.3]
  D0B88_19030: DNA-binding response regulator [K07660]
  D0B88_17795: kdo(2)-lipid A phosphoethanolamine 7''-transferase [K12975; EC 2.7.8.42]
  D0B88_12795: HAMP domain-containing protein [K07640; EC 2.7.13.3]
  D0B88_06955: LysM peptidoglycan-binding domain-containing protein [K01448; EC 3.5.1.28]
  D0B88_16830: Do family serine endopeptidase [K04771; EC 3.4.21.107]
  D0B88_06515: serine protease [K04771; EC 3.4.21.107]
  D0B88_03110: thiol:disulfide interchange protein DsbA/DsbL [K03673; EC 1.8.4.15]
  D0B88_12745: peptidyl-prolyl cis-trans isomerase [K03767; EC 5.2.1.8]
  D0B88_13400: peptidylprolyl isomerase [K03767; EC 5.2.1.8]
  D0B88_10920: efflux RND transporter periplasmic adaptor subunit [K03585]
  D0B88_16590: efflux RND transporter periplasmic adaptor subunit [K03585]
  D0B88_10855: efflux RND transporter periplasmic adaptor subunit [K03585]
  D0B88_15475: efflux RND transporter periplasmic adaptor subunit [K03585]
  D0B88_14015: efflux RND transporter periplasmic adaptor subunit [K03585]
  D0B88_10925: multidrug efflux protein [K18138]
  D0B88_16595: multidrug efflux RND transporter permease subunit [K18138]
  D0B88_10860: efflux RND transporter permease subunit [K18138]
  D0B88_15470: multidrug efflux RND transporter permease subunit [K18138]
  D0B88_09545: secretion protein [K12340]
  D0B88_09845: acyl-ACP--UDP-N-acetylglucosamine O-acyltransferase [K00677; EC 2.3.1.129]
